Exchange and demand reactions in Chlamydia trachomatis IU888
Subsystem of 1260223.3 (emmamglass/PATHGENN), a genome-scale metabolic model of Chlamydia trachomatis IU888. It holds 63 reactions.

Boundary reactions, extracellular, both ways: L-Alanine; L-Arginine; L-Asparagine; L-Aspartate; L-Cysteine; L-Glutamine; L-Glutamate; Glycine; L-Histidine; L-Isoleucine; L-Leucine; L-Lysine; L-Methionine; L-Phenylalanine; L-Proline; L-Serine; L-Threonine; L-Tryptophan; L-Tyrosine; L-Valine; D-Glucose; Co2+; Mn2+; Mg; Na+; Ca2+; Fe2+; K+; Cl-.
Boundary reactions, cytosol, both ways: L-Glutamate; L-Methionine; L-Cysteine; L-Threonine; L-Arginine; K+; L-Histidine; Ca2+; Manganese(IV) oxide; L-Leucine; L-Phenylalanine; L-Serine; D-Glucose; L-Glutamine; H2CO3; L-Valine; NH3; Fe2+; L-Alanine; L-Lysine; Cl-; L-Tryptophan; L-Aspartate; Na+; Cys-Gly; Mg; L-Asparagine; Mn2+; L-Isoleucine; L-Tyrosine; Co2+; Pimelate; L-Proline; Maltose.